A KEGG organism pathway
Organism: Corynebacterium diphtheriae HC04 (Prokaryotes > Bacteria > Actinomycetota > Corynebacterium)
Genes are placed on KEGG's reference pathway by orthology. The organism may not use every step.

[Genes]
ddl (CDHC04_1047): D-alanyl-alanine synthetase [K01921; EC 6.3.2.4]
alr (CDHC04_0473): alanine racemase [K01775; EC 5.1.1.1]
murF (CDHC04_1514): UDP-N-acetylmuramoylalanyl-D-glutamyl-2,6-diamino pimelate-D-alanyl-D-alanyl ligase [K01929; EC 6.3.2.10]
mraY (CDHC04_1513): phospho-N-acetylmuramoyl-pentapeptide-transferase [K01000; EC 2.7.8.13]
murG (CDHC04_1510): undecaprenyldiphospho-muramoylpentapeptide beta-N-acetylglucosaminyltransferase [K02563; EC 2.4.1.227]

Name of this pathway: Vancomycin resistance - Corynebacterium diphtheriae HC04
KEGG pathway cda01502
Class: Human Diseases > Drug resistance: antimicrobial
